# Cardiolipin Biosynthesis CL(i-15:0/18:0/22:0/23:0) (SMP0240408)

Organism: Homo sapiens
Category: Metabolite Pathway / Metabolic

## Summary
Cardiolipin (CL) is an important component of the inner mitochondrial membrane where it constitutes about 20% of the total lipid composition. It is essential for the optimal function of numerous enzymes that are involved in mitochondrial energy metabolism (Wikipedia). Cardiolipin biosynthesis occurs mainly in the mitochondria, but there also exists an alternative synthesis route for CDP-diacylglycerol that takes place in the endoplasmic reticulum. This second route may supplement this pathway. All membrane-localized enzymes are coloured dark green in the image. First, dihydroxyacetone phosphate (or glycerone phosphate) from glycolysis is used by the cytosolic enzyme glycerol-3-phosphate dehydrogenase [NAD(+)] to synthesize sn-glycerol 3-phosphate. Second, the mitochondrial outer membrane enzyme glycerol-3-phosphate acyltransferase esterifies an acyl-group to the sn-1 position of sn-glycerol 3-phosphate to form 1-acyl-sn-glycerol 3-phosphate (lysophosphatidic acid or LPA). Third, the enzyme 1-acyl-sn-glycerol-3-phosphate acyltransferase converts LPA into phosphatidic acid (PA or 1,2-diacyl-sn-glycerol 3-phosphate) by esterifying an acyl-group to the sn-2 position of the glycerol backbone. PA is then transferred to the inner mitochondrial membrane to continue cardiolipin synthesis. Fourth, magnesium-dependent phosphatidate cytidylyltransferase catalyzes the conversion of PA into CDP-diacylglycerol. Fifth, CDP-diacylglycerol--glycerol-3-phosphate 3-phosphatidyltransferase synthesizes phosphatidylglycerophosphate (PGP). Sixth, phosphatidylglycerophosphatase and protein-tyrosine phosphatase dephosphorylates PGP to form phosphatidylglycerol (PG). Last, cardiolipin synthase catalyzes the synthesis of cardiolipin by transferring a phosphatidyl group from a second CDP-diacylglycerol to PG. It requires a divalent metal cation cofactor.

## Reactions among these elements
1. Dihydroxyacetone phosphate + NADH => Glycerol 3-phosphate + NAD; enzyme: Glycerol-3-phosphate dehydrogenase [NAD(+)], cytoplasmic (GPD1)
2. Isopentadecanoyl-CoA + Glycerol 3-phosphate => Coenzyme A + LysoPA(i-15:0/0:0); enzyme: Glycerol-3-phosphate acyltransferase

## Proteins
Glycerol-3-phosphate dehydrogenase [NAD(+)], cytoplasmic (GPD1, P21695); 1-Acyl-sn-glycerol-3-phosphate acyltransferase epsilon (AGPAT5, Q9NUQ2); Phosphatidate cytidylyltransferase 2 (CDS2, O95674); CDP-diacylglycerol--glycerol-3-phosphate 3-phosphatidyltransferase, mitochondrial (PGS1, Q32NB8); Phosphatidylglycerophosphatase and protein-tyrosine phosphatase 1 (PTPMT1, Q8WUK0); Cardiolipin synthase (CRLS1, Q9UJA2); Glycerol-3-phosphate acyltransferase

## Genes in the diagram
GPAM

## Metabolites
Coenzyme A; Cytidine monophosphate; Cytidine triphosphate; Dihydroxyacetone phosphate; Glycerol 3-phosphate; Hydrogen Ion; Isopentadecanoyl-CoA; LysoPA(i-15:0/0:0); NAD; NADH; PA(i-15:0/18:0); PG(16:0/16:0); Phosphate; Pyrophosphate; Stearoyl-CoA; Water

## References
PMID 16678169, PMID 21173190, PMID 22409430, PMID 18238778, PMID 16460752, PMID 24549054, PMID 7772607, PMID 14702039, PMID 17974005